Entner-Doudoroff pathway III (semi-phosphorylative) in Stanieria cyanosphaera
Subsystem of Stanieria-Cyanosphaera (paromita98/RECONSTRUCTION-OF-GENOME-SCALE-METABOLIC-MODEL), a genome-scale metabolic model of Stanieria cyanosphaera. It holds 22 reactions and 6 genes.

1. 2-phospho-D-glycerate hydro-lyase (phosphoenolpyruvate-forming), EC 4.2.1.11
   2-Phospho-D-glycerate ⇌ H2O + Phosphoenolpyruvate  (cytosol)
   Genes: NC_019748_1_716775_718037

2. ATP:pyruvate 2-O-phosphotransferase, EC 2.7.1.40
   H+ + ADP + Phosphoenolpyruvate → Pyruvate + ATP  (cytosol)
   Genes: NC_019748_1_1276876_1275155 or NC_019748_1_433252_431846

3. 2-dehydro-3-deoxy-D-galactonate-6-phosphate D-glyceraldehyde-3-phosphate-lyase (pyruvate-forming), EC 4.1.2.55, 4.1.2.14
   2-Dehydro-3-deoxy-D-galactonate 6-phosphate ⇌ Pyruvate + Glyceraldehyde3-phosphate  (cytosol)

4. 2-dehydro-3-deoxy-D-gluconate-6-phosphate D-glyceraldehyde-3-phosphate-lyase, EC 4.1.2.55, 4.1.2.14
   2-Keto-3-deoxy-6-phosphogluconate ⇌ Pyruvate + Glyceraldehyde3-phosphate  (cytosol)

5. D-4-Hydroxy-2-oxoglutarate glyoxylate-lyase, EC 4.1.2.55, 4.1.2.14
   (2R)-2-hydroxy-4-oxopentanedioate ⇌ Pyruvate + Glyoxalate  (cytosol)

6. GTP:pyruvate 2-O-phosphotransferase, EC 2.7.1.40
   H+ + Phosphoenolpyruvate + GDP → Pyruvate + GTP  (cytosol)
   Genes: NC_019748_1_1276876_1275155 or NC_019748_1_433252_431846

7. CTP:pyruvate 2-O-phosphotransferase, EC 2.7.1.40
   H+ + Phosphoenolpyruvate + CDP → Pyruvate + CTP  (cytosol)
   Genes: NC_019748_1_1276876_1275155 or NC_019748_1_433252_431846

8. UTP:pyruvate 2-O-phosphotransferase, EC 2.7.1.40
   H+ + UDP + Phosphoenolpyruvate → Pyruvate + UTP  (cytosol)
   Genes: NC_019748_1_1276876_1275155 or NC_019748_1_433252_431846

9. ITP:pyruvate 2-O-phosphotransferase, EC 2.7.1.40
   H+ + Phosphoenolpyruvate + IDP → Pyruvate + ITP  (cytosol)
   Genes: NC_019748_1_1276876_1275155 or NC_019748_1_433252_431846

10. dATP:pyruvate 2-O-phosphotransferase, EC 2.7.1.40
   H+ + Phosphoenolpyruvate + dADP → Pyruvate + dATP  (cytosol)
   Genes: NC_019748_1_1276876_1275155 or NC_019748_1_433252_431846

11. dGTP:pyruvate 2-O-phosphotransferase, EC 2.7.1.40
   H+ + Phosphoenolpyruvate + dGDP → Pyruvate + dGTP  (cytosol)
   Genes: NC_019748_1_1276876_1275155 or NC_019748_1_433252_431846

12. NTP:pyruvate O2-phosphotransferase, EC 2.7.1.40
   H+ + Phosphoenolpyruvate + NDP → Pyruvate + NTP  (cytosol)
   Genes: NC_019748_1_1276876_1275155 or NC_019748_1_433252_431846

13. 2-Phospho-D-glycerate 2,3-phosphomutase, EC 5.4.2.12
   2-Phospho-D-glycerate ⇌ 3-Phosphoglycerate  (cytosol)
   Genes: NC_019748_1_3184955_3186481

14. D-Glucono-1,5-lactone lactonohydrolase, EC 3.1.1.17, 3.1.1.18
   H2O + Gluconolactone → H+ + GLCN  (cytosol)
   Genes: NC_019748_1_1670063_1670905

15. D-gluconate hydro-lyase (2-dehydro-3-deoxy-D-gluconate-forming), EC 4.2.1.140, 4.2.1.39
   GLCN → H2O + 2-keto-3-deoxygluconate  (cytosol)
   Genes: NC_019748_1_2882904_2881231

16. ATP:2-dehydro-3-deoxy-D-gluconate 6-phosphotransferase, EC 2.7.1.178, 2.7.1.45
   ATP + 2-keto-3-deoxygluconate → H+ + ADP + 2-Keto-3-deoxy-6-phosphogluconate  (cytosol)

17. ATP:2-dehydro-3-deoxy-D-gluconate 6-phosphotransferase, EC 2.7.1.178, 2.7.1.45
   ATP + 2-keto-3-deoxygluconate → H+ + ADP + 2-Dehydro-3-deoxy-D-galactonate 6-phosphate  (cytosol)

18. L-Arabinono-1,5-lactone lactonohydrolase, EC 3.1.1.17, 3.1.1.18
   H2O + L-Arabinono-1,5-lactone → H+ + L-Arabinonate  (cytosol)
   Genes: NC_019748_1_1670063_1670905

19. L-Gulono-1,4-lactone lactonohydrolase, EC 3.1.1.17, 3.1.1.18
   H2O + L-Gulonolactone ⇌ H+ + Gulonate  (cytosol)
   Genes: NC_019748_1_1670063_1670905

20. epsilon-Caprolactone lactonohydrolase, EC 3.1.1.17, 3.1.1.18
   H2O + 2-Oxepanone → H+ + 6-Hydroxyhexanoate  (cytosol)
   Genes: NC_019748_1_1670063_1670905

21. 3-Phospho-D-erythronate hydro-lyase, EC 4.2.1.11
   3-Phospho-D-erythronate ⇌ H2O + Phosphoenol-4-deoxy-3-tetrulosonate  (cytosol)
   Genes: NC_019748_1_716775_718037

22. L-Dehydroascorbate lactonohydrolase, EC 3.1.1.17, 3.1.1.18
   H2O + Dehydroascorbate → 2,3-Dioxo-L-gulonate  (cytosol)
   Genes: NC_019748_1_1670063_1670905